One subsystem of Skeletal Muscle ['T1(81446)'] (ACabbia/tissueModels-distance), a genome-scale metabolic model of an organism or community that the file does not name: 5 reactions and 8 genes.
The model file names no subsystems; reactions are grouped by the subsystem or pathway that their identifiers have in BiGG, VMH, KEGG or MetaCyc, so a group may be only a fragment of its pathway.

1. 2-Deoxyadenosine 5-diphosphate:oxidized-thioredoxin 2-oxidoreductase Purine metabolism EC:1.17.4.1
   dATP(4-) + water + thioredoxin disulfide -> ATP(4-) + thioredoxin  (cytoplasm)
   Genes: HGNC:10451 and HGNC:10452 and HGNC:17296

2. ATP:AMP phosphotransferase Purine metabolism EC:2.7.4.11
   ATP(4-) + dAMP(2-) <-> ADP(3-) + dADP(3-)  (cytoplasm)
   Genes: HGNC:20091 or HGNC:361 or HGNC:362 or HGNC:363 or HGNC:365

3. ATP:deoxyguanosine 5-phosphotransferase Purine metabolism EC:2.7.1.113
   ATP(4-) + 2'-deoxyguanosine -> ADP(3-) + dGMP(2-) + proton  (cytoplasm)

4. 2-Deoxyadenosine 5-diphosphate:oxidized-thioredoxin 2-oxidoreductase Purine metabolism EC:1.17.4.1
   dCTP + water + thioredoxin disulfide <-> CTP(4-) + thioredoxin  (cytoplasm)
   Genes: HGNC:10451 and HGNC:10452 and HGNC:17296

5. Guanosine aminohydrolase EC:3.5.4.15
   guanosine + water + proton <-> ammonium + xanthosine  (cytoplasm)

Genes: HGNC:20091, HGNC:361, HGNC:362, HGNC:363, HGNC:365, HGNC:10451, HGNC:10452, HGNC:17296

Subsystem: Nucleotide interconversion